One subsystem of BIN_10 (joshamilton/Hamilton_acI_2017), a genome-scale metabolic model of an organism or community that the file does not name: 8 reactions and 5 genes.
The model file names no subsystems; reactions are grouped by the subsystem or pathway that their identifiers have in BiGG, VMH, KEGG or MetaCyc, so a group may be only a fragment of its pathway.

- 5-Amino-6--5-phosphoribitylaminouracil <=> 5-Amino-6--5-phosphoribosylaminouracil in the cytosol. 5-amino-6-(5-phosphoribitylamino)uracil:NADP+ 1'-oxidoreductase (EC 1.1.1.193), encoded by BIN_10_CDS_2004.
- GTP => Formate + 2,5-Diamino-6-(5'-phosphoribosylamino)-4-pyrimidineone in the cytosol. GTP 7,8-8,9-dihydrolase (pyrophosphate-forming) (EC 3.5.4.25), encoded by BIN_10_CDS_2006.
- 2,5-Diamino-6-(5'-phosphoribosylamino)-4-pyrimidineone => 5-Amino-6--5-phosphoribosylaminouracil in the cytosol. 2,5-Diamino-6-hydroxy-4-(5-phosphoribosylamino)-pyrimidine (EC 3.5.4.26), encoded by BIN_10_CDS_2004 and BIN_10_CDS_2004.
- D-Ribulose5-phosphate => Formate + 3-4-dihydroxy-2-butanone4-phosphate in the cytosol. 3,4-Dihydroxy-2-butanone 4-phosphate synthase (EC 4.1.99.12), encoded by BIN_10_CDS_2006 and BIN_10_CDS_2006.
- 4--1-D-Ribitylamino-5-aminouracil + 3-4-dihydroxy-2-butanone4-phosphate <=> 6-7-Dimethyl-8--1-D-ribityllumazine in the cytosol. 6,7-Dimethyl-8-(1-D-ribityl)lumazine:6,7-dimethyl-8-(1-D-ribityl) (EC 2.5.1.78), encoded by BIN_10_CDS_2007.
- 2 6-7-Dimethyl-8--1-D-ribityllumazine => Riboflavin + 4--1-D-Ribitylamino-5-aminouracil in the cytosol. 6,7-Dimethyl-8-(1-D-ribityl)lumazine:6,7-dimethyl-8-(1-D-ribityl) (EC 2.5.1.9), encoded by BIN_10_CDS_2005.
- Riboflavin <=> FMN in the cytosol. ATP:riboflavin 5'-phosphotransferase (EC 2.7.1.26), encoded by BIN_10_CDS_943 and BIN_10_CDS_943.
- ATP + FMN => FAD in the cytosol. ATP:FMN adenylyltransferase (EC 2.7.7.2), encoded by BIN_10_CDS_943 and BIN_10_CDS_943.

Genes: BIN_10_CDS_2005, BIN_10_CDS_2004, BIN_10_CDS_943, BIN_10_CDS_2006, BIN_10_CDS_2007

Subsystem: Riboflavin metabolism